One subsystem of filtered-Reactions.tbl (DriesClose/Validation-PaRMMoSaHN), a genome-scale metabolic model of an organism or community that the file does not name: 38 reactions and 19 genes.

reaction | equation | compartment | EC | gene rule | PMID
ATP phosphohydrolase (protein-secreting) | H2O + ATP => Phosphate + H+ + ADP | cytosol | 7.1.2.2, 3.6.3.14 | (EABAIN_09625 and EABAIN_09635) or EABAIN_01505 or EABAIN_01510 or EABAIN_01770 or EABAIN_01775 or EABAIN_03870 or EABAIN_03895 or EABAIN_05365 or EABAIN_05520 or EABAIN_06840 or EABAIN_06845 or EABAIN_09280 or EABAIN_09285 or EABAIN_09605 or EABAIN_09790 | -
UDP phosphohydrolase | H2O + UDP => Phosphate + 2 H+ + UMP | cytosol | 3.6.1.6 | EABAIN_05520 | -
Uridine 5'-monophosphate phosphohydrolase | H2O + UMP => Phosphate + Uridine | cytosol | 3.1.3.5 | EABAIN_06090 or EABAIN_07830 | -
UTP phosphohydrolase | H2O + UTP => Phosphate + H+ + UDP | cytosol | 3.6.1.15 | EABAIN_05520 | -
Adenosine 5'-monophosphate phosphohydrolase | H2O + AMP => Phosphate + Adenosine | cytosol | 3.1.3.5 | EABAIN_06090 or EABAIN_07830 | -
GDP phosphohydrolase | H2O + GDP => Phosphate + 2 H+ + GMP | cytosol | 3.6.1.6 | EABAIN_05520 | -
Guanosine 5'-monophosphate phosphohydrolase | H2O + GMP => Phosphate + Guanosine | cytosol | 3.1.3.5 | EABAIN_06090 or EABAIN_07830 | -
GTP phosphohydrolase (vesicle-releasing) | H2O + GTP => Phosphate + H+ + GDP | cytosol | 3.6.1.15 | EABAIN_05520 | -
Cytidine-5'-monophosphate phosphohydrolase | H2O + CMP => Phosphate + Cytidine | cytosol | 3.1.3.5 | EABAIN_06090 or EABAIN_07830 | -
UTP:ammonia ligase(ADP-forming) | ATP + NH3 + UTP => Phosphate + 2 H+ + ADP + CTP | cytosol | 6.3.4.2 | EABAIN_02420 | -
CTP phosphohydrolase | H2O + CTP => Phosphate + H+ + CDP | cytosol | 3.6.1.15 | EABAIN_05520 | -
CDP phosphohydrolase | H2O + CDP => Phosphate + 2 H+ + CMP | cytosol | 3.6.1.6 | EABAIN_05520 | -
UTP:L-glutamine amido-ligase (ADP-forming) | H2O + ATP + L-Glutamine + UTP => Phosphate + 2 H+ + ADP + L-Glutamate + CTP | cytosol | 6.3.4.2 | EABAIN_02420 | -
Thiamin diphosphate phosphohydrolase | H2O + TPP => Phosphate + 2 H+ + Thiamine phosphate | cytosol | 3.6.1.15 | EABAIN_05520 | -
ITP phosphohydrolase | H2O + ITP => Phosphate + H+ + IDP | cytosol | 3.6.1.15 | EABAIN_05520 | -
IDP phosphohydrolase | H2O + IDP => Phosphate + 2 H+ + IMP | cytosol | 3.6.1.6 | EABAIN_05520 | -
Inosine 5'-monophosphate phosphohydrolase | H2O + IMP => Phosphate + Inosine | cytosol | 3.1.3.5 | EABAIN_06090 or EABAIN_07830 | -
2'-Deoxyadenosine 5'-monophosphate phosphohydrolase | H2O + dAMP => Phosphate + Deoxyadenosine | cytosol | 3.1.3.5 | EABAIN_06090 or EABAIN_07830 | -
2'-Deoxyuridine 5'-monophosphate phosphohydrolase | H2O + dUMP => Phosphate + Deoxyuridine | cytosol | 3.1.3.5 | EABAIN_06090 or EABAIN_07830 | -
NTP phosphohydrolase | H2O + NTP => Phosphate + H+ + NDP | cytosol | 3.6.1.15 | EABAIN_05520 | -
Nicotinamide ribonucleotide phosphohydrolase | H2O + Nicotinamide ribonucleotide => Phosphate + N-Ribosylnicotinamide | cytosol | 3.1.3.5 | EABAIN_06090 or EABAIN_07830 | -
dUTP nucleotidohydrolase | H2O + dUTP => Phosphate + H+ + dUDP | cytosol | 3.6.1.15 | EABAIN_05520 | -
Xanthosine 5'-phosphate phosphohydrolase | H2O + XMP => Phosphate + Xanthosine | cytosol | 3.1.3.5 | EABAIN_06090 or EABAIN_07830 | -
Nicotinate D-ribonucleotide phosphohydrolase | H2O + Nicotinate ribonucleotide => Phosphate + Nicotinate D-ribonucleoside | cytosol | 3.1.3.5 | EABAIN_06090 or EABAIN_07830 | -
5'-ribonucleotide phosphohydrolase | H2O + 5'-Ribonucleotide => Phosphate + H+ + Ribonucleoside | cytosol | 3.1.3.5 | EABAIN_06090 or EABAIN_07830 | -
5'-nucleotidase (dIMP) | H2O + dIMP => Phosphate + Deoxyinosine | cytosol | 3.1.3.5 | EABAIN_06090 or EABAIN_07830 | -
nucleoside-triphosphatase (dITP) | H2O + dITP => Phosphate + H+ + dIDP | cytosol | 3.6.1.15 | EABAIN_05520 | -
nucleoside-triphosphatase (XTP) | H2O + XTP => Phosphate + H+ + XDP | cytosol | 3.6.1.15 | EABAIN_05520 | -
nucleoside triphosphate phosphohydrolase | H2O + dGTP => Phosphate + H+ + dGDP | cytosol | 3.6.1.15 | EABAIN_05520 | -
NDPase | H2O + dGDP => Phosphate + 2 H+ + dGMP | cytosol | 3.6.1.6 | EABAIN_05520 | -
2'-Deoxyguanosine 5'-monophosphate phosphohydrolase | H2O + dGMP => Phosphate + Deoxyguanosine | cytosol | 3.1.3.5 | EABAIN_06090 or EABAIN_07830 | -
nucleoside triphosphate phosphohydrolase | H2O + dATP => Phosphate + H+ + dADP | cytosol | 3.6.1.15 | EABAIN_05520 | -
nucleoside triphosphate phosphohydrolase | H2O + dCTP => Phosphate + H+ + dCDP | cytosol | 3.6.1.15 | EABAIN_05520 | -
dCDP nucleotidohydrolase | H2O + dCDP => Phosphate + 2 H+ + dCMP | cytosol | 3.6.1.6 | EABAIN_05520 | -
2'-Deoxycytidine 5'-monophosphate phosphohydrolase | H2O + dCMP => Phosphate + Deoxycytidine | cytosol | 3.1.3.5 | EABAIN_06090 or EABAIN_07830 | -
NUCLEOSIDE-TRIPHOSPHATASE-RXN | H2O + TTP => Phosphate + H+ + dTDP | cytosol | 3.6.1.15 | EABAIN_05520 | -
dTDP phosphohydrolase | H2O + dTDP => Phosphate + 2 H+ + dTMP | cytosol | 3.6.1.6 | EABAIN_05520 | -
Thymidylate 5'-phosphohydrolase | H2O + dTMP => Phosphate + Thymidine | cytosol | 3.1.3.5 | EABAIN_06090 or EABAIN_07830 | -

Subsystem: UTP and CTP dephosphorylation I